One subsystem of SRR9205944.asm1 (Gibbons-Lab/2021_microbiome_course_data), a genome-scale metabolic model of an organism or community that the file does not name: 3 reactions and 2 genes.
The model file names no subsystems; reactions are grouped by the subsystem or pathway that their identifiers have in BiGG, VMH, KEGG or MetaCyc, so a group may be only a fragment of its pathway.

1. L-aspartate oxidase, EC 1.4.1.21
   L-Aspartate + Nicotinamide adenine dinucleotide => 2 H+ + Iminoaspartate + Nicotinamide adenine dinucleotide - reduced  (cytosol)
   Genes: k141_86_15
   Rhea 42440, 42441; KEGG R07410; MetaNetX MNXR96089

2. L-aspartate oxidase, EC 1.4.1.21
   L-Aspartate + Nicotinamide adenine dinucleotide phosphate => 2 H+ + Iminoaspartate + Nicotinamide adenine dinucleotide phosphate - reduced  (cytosol)
   Genes: k141_86_15
   Rhea 42444, 42445; KEGG R07407; MetaNetX MNXR96090

3. NAPRTase (rev), EC 2.4.2.11
   H+ + Nicotinate + 5-Phospho-alpha-D-ribose 1-diphosphate <=> Nicotinate D-ribonucleotide + Diphosphate  (cytosol)
   Genes: k141_46_21
   Rhea 13393, 13394; MetaNetX MNXR101910

Genes: k141_86_15, k141_46_21

Subsystem: Nicotinate and nicotinamide metabolism